# Novobiocin biosynthesis - Lactococcus lactis subsp. cremoris NZ9000
KEGG pathway lln00401
Organism: Lactococcus lactis subsp. cremoris NZ9000 (Prokaryotes > Bacteria > Bacilli > Lactococcus)
The steps and any description are KEGG's general ones. This genome's genes are matched to them by orthology.
Class: Metabolism > Biosynthesis of other secondary metabolites

[Reactions]
L-Tyrosine <=> 3-(4-Hydroxyphenyl)pyruvate. L-Tyrosine + 2-Oxoglutarate <=> 3-(4-Hydroxyphenyl)pyruvate + L-Glutamate (R00734, EC 2.6.1.9). Catalysed by histidinol-phosphate aminotransferase: LLNZ_06710.
Prephenate => 3-(4-Hydroxyphenyl)pyruvate. Prephenate + NAD+ <=> 3-(4-Hydroxyphenyl)pyruvate + CO2 + NADH + H+ (R01728, EC 1.3.1.12). Catalysed by prephenate dehydrogenase: LLNZ_09920.
